One subsystem of L_lactis_3A (DriesClose/Validation-PaRMMoSaHN), a genome-scale metabolic model of an organism or community that the file does not name: 3 reactions.

1. Acetate:CoA ligase (AMP-forming), EC 6.2.1.1
   ATP + CoA + Acetate => PPi + H+ + AMP + Acetyl-CoA  (cytosol)
   KEGG R00235; MetaNetX MNXR95413

2. ATP:acetate adenylyltransferase, EC 6.2.1.1
   ATP + Acetate => PPi + Acetyl adenylate  (cytosol)
   KEGG R00316; MetaNetX MNXR105307

3. acetyl adenylate:CoA acetyltransferase, EC 6.2.1.1
   CoA + Acetyl adenylate => H+ + AMP + Acetyl-CoA  (cytosol)
   KEGG R00236; MetaNetX MNXR105304

Subsystem: acetate conversion to acetyl-CoA